One subsystem of AGORA2 Lactobacillus salivarius NIAS840, a genome-scale metabolic model of Lactobacillus salivarius NIAS840, version 2.01: 137 reactions and 85 genes.
Reactions are grouped by the subsystem they have in other AGORA2 strains.

1. 4-aminobenzoic acid transport via proton symport
   4-Aminobenzoate [extracellular] + H+ [extracellular] → 4-Aminobenzoate [cytoplasm] + H+ [cytoplasm]

2. Transport of 4-Aminobutyrate  via Proton Symport, Reversible
   4-Aminobutanoate [extracellular] + H+ [extracellular] ⇌ 4-Aminobutanoate [cytoplasm] + H+ [cytoplasm]
   MetaNetX MNXR94994

3. Acetaldehyde Reversible Transport
   Acetaldehyde [extracellular] ⇌ Acetaldehyde [cytoplasm]
   MetaNetX MNXR95212

4. N-Acetyl-D-glucosamine transport via PEP:Pyr PTS, EC 2.7.1.69
   N-acetyl-D-glucosamine [extracellular] + Phosphoenolpyruvate [cytoplasm] → N-acetyl-D-glucosamine 6-phosphate(2-) [cytoplasm] + Pyruvate [cytoplasm]
   Genes: NIAS840_RS04120 and unknown genes
   MetaNetX MNXR81468

5. acetate transporter
   Acetate [extracellular] ⇌ Acetate [cytoplasm]

6. 2-oxoglutarate reversible transport via symport
   2-Oxoglutarate [extracellular] + H+ [extracellular] ⇌ 2-Oxoglutarate [cytoplasm] + H+ [cytoplasm]
   Genes: NIAS840_RS01605
   MetaNetX MNXR599

7. L-alanyl-L-aspartate transport via ABC system
   L-alanyl-L-aspartate [extracellular] + ATP [cytoplasm] + H2O [cytoplasm] → ADP [cytoplasm] + L-alanyl-L-aspartate [cytoplasm] + H+ [cytoplasm] + phosphate [cytoplasm]
   Genes: NIAS840_RS03355 or NIAS840_RS03365 or NIAS840_RS03360 or NIAS840_RS09295 or NIAS840_RS03435 or NIAS840_RS03375
   MetaNetX MNXR66728

8. L-alanyl-L-glutamine transport via ABC system
   L-alanyl-L-glutamine [extracellular] + ATP [cytoplasm] + H2O [cytoplasm] → ADP [cytoplasm] + L-alanyl-L-glutamine [cytoplasm] + H+ [cytoplasm] + phosphate [cytoplasm]
   Genes: NIAS840_RS03355 or NIAS840_RS03365 or NIAS840_RS03360 or NIAS840_RS03375 or NIAS840_RS03435 or NIAS840_RS09295
   MetaNetX MNXR66733

9. L-alanyl-L-glutamate transport via ABC system
   L-alanyl-L-glutamate [extracellular] + ATP [cytoplasm] + H2O [cytoplasm] → ADP [cytoplasm] + L-alanyl-L-glutamate [cytoplasm] + H+ [cytoplasm] + phosphate [cytoplasm]
   Genes: NIAS840_RS03355 or NIAS840_RS03365 or NIAS840_RS03360 or NIAS840_RS03435 or NIAS840_RS09295 or NIAS840_RS03375
   MetaNetX MNXR27782

10. L-alanylglycine transport via ABC system
   L-alanylglycine [extracellular] + ATP [cytoplasm] + H2O [cytoplasm] → ADP [cytoplasm] + L-alanylglycine [cytoplasm] + H+ [cytoplasm] + phosphate [cytoplasm]
   Genes: NIAS840_RS03355 or NIAS840_RS03365 or NIAS840_RS03360 or NIAS840_RS03435 or NIAS840_RS09295 or NIAS840_RS03375
   MetaNetX MNXR66734

11. L-alanyl-L-histidine transport via ABC system
   L-alanyl-L-histidine [extracellular] + ATP [cytoplasm] + H2O [cytoplasm] → ADP [cytoplasm] + L-alanyl-L-histidine [cytoplasm] + H+ [cytoplasm] + phosphate [cytoplasm]
   Genes: NIAS840_RS03355 or NIAS840_RS03365 or NIAS840_RS03360 or NIAS840_RS03435 or NIAS840_RS09295 or NIAS840_RS03375
   MetaNetX MNXR66735

12. L-alanyl-L-leucine transport via ABC system
   L-alanyl-L-leucine [extracellular] + ATP [cytoplasm] + H2O [cytoplasm] → ADP [cytoplasm] + L-alanyl-L-leucine [cytoplasm] + H+ [cytoplasm] + phosphate [cytoplasm]
   Genes: NIAS840_RS03355 or NIAS840_RS03365 or NIAS840_RS03360 or NIAS840_RS09295 or NIAS840_RS03435 or NIAS840_RS03375
   MetaNetX MNXR66736

13. Transport of Alanine via Pat4
   L-alanine [extracellular] ⇌ L-alanine [cytoplasm]
   Genes: 1029822.3.845.peg

14. L-alanyl-L-threonine transport via ABC system
   L-alanyl-L-threonine [extracellular] + ATP [cytoplasm] + H2O [cytoplasm] → ADP [cytoplasm] + L-alanyl-L-threonine [cytoplasm] + H+ [cytoplasm] + phosphate [cytoplasm]
   Genes: NIAS840_RS03355 or NIAS840_RS03365 or NIAS840_RS03360 or NIAS840_RS03435 or NIAS840_RS09295 or NIAS840_RS03375
   MetaNetX MNXR79909

15. L-alanine transport in via proton symport
   L-alanine [extracellular] + H+ [extracellular] → L-alanine [cytoplasm] + H+ [cytoplasm]

16. arbutin transport via PEP:Pyr PTS
   Arbutin [extracellular] + Phosphoenolpyruvate [cytoplasm] → Arbutin 6-phosphate [cytoplasm] + Pyruvate [cytoplasm]
   Genes: NIAS840_RS03190 and NIAS840_RS03190 and unknown gene and NIAS840_RS03190 and NIAS840_RS04120
   MetaNetX MNXR27756

17. L-arginine transport via ABC system, EC 3.6.3.21
   L-arginine [extracellular] + ATP [cytoplasm] + H2O [cytoplasm] → ADP [cytoplasm] + L-arginine [cytoplasm] + H+ [cytoplasm] + phosphate [cytoplasm]
   Genes: 1029822.3.509_30.peg
   MetaNetX MNXR785

18. L-asparagine reversible transport via proton symport
   L-asparagine [extracellular] + H+ [extracellular] ⇌ L-asparagine [cytoplasm] + H+ [cytoplasm]
   MetaNetX MNXR849

19. L-aspartate reversible transport via proton symport
   L-aspartate [extracellular] + H+ [extracellular] ⇌ L-aspartate [cytoplasm] + H+ [cytoplasm]
   MetaNetX MNXR873

20. Biotin transport via ABC system
   ATP [cytoplasm] + Biotin [extracellular] + H2O [cytoplasm] → ADP [cytoplasm] + Biotin [cytoplasm] + H+ [cytoplasm] + phosphate [cytoplasm]
   Genes: 1029822.3.202_16.peg
   MetaNetX MNXR27598

21. Benzamide transport via proton symport
   Benzamide [extracellular] + H+ [extracellular] ⇌ Benzamide [cytoplasm] + H+ [cytoplasm]

22. beta-glucuronidase reaction product export Benzoate
   benzoate [cytoplasm] → benzoate [extracellular]

23. Calcium transport via proton antiport, irreversible
   calcium(2+) [extracellular] + H+ [cytoplasm] → calcium(2+) [cytoplasm] + H+ [extracellular]
   MetaNetX MNXR1036

24. cadmium transport out via ABC system, EC 3.6.3.3, 3.6.3.46
   ATP [cytoplasm] + Cadmium [cytoplasm] + H2O [cytoplasm] → ADP [cytoplasm] + Cadmium [extracellular] + H+ [cytoplasm] + phosphate [cytoplasm]
   Genes: NIAS840_RS03150 or NIAS840_RS00680
   MetaNetX MNXR19981

25. cellobiose transport via PEPPyr PTS
   cellobiose [extracellular] + Phosphoenolpyruvate [cytoplasm] → 6-Phospho-beta-D-glucosyl-(1,4)-D-glucose [cytoplasm] + Pyruvate [cytoplasm]
   Genes: NIAS840_RS06795 and unknown gene
   MetaNetX MNXR66727

26. L-cysteinylglycine transport via ABC system
   ATP [cytoplasm] + L-cysteinylglycine [extracellular] + H2O [cytoplasm] → ADP [cytoplasm] + L-cysteinylglycine [cytoplasm] + H+ [cytoplasm] + phosphate [cytoplasm]
   Genes: NIAS840_RS03355 or NIAS840_RS03365 or NIAS840_RS03360 or NIAS840_RS03375 or NIAS840_RS03435 or NIAS840_RS09295
   MetaNetX MNXR1130

27. CO2 Transporter via Diffusion
   CO2 [extracellular] ⇌ CO2 [cytoplasm]
   MetaNetX MNXR96810

28. cobalt transport in/out via permease (no H+)
   Co2+ [cytoplasm] ⇌ Co2+ [extracellular]
   Genes: NIAS840_RS06515
   MetaNetX MNXR82021

29. L-cysteine reversible transport via proton symport
   L-cysteine [extracellular] + H+ [extracellular] ⇌ L-cysteine [cytoplasm] + H+ [cytoplasm]

30. D-Alanine Transport via Proton Symport
   D-alanine [extracellular] + H+ [extracellular] ⇌ D-alanine [cytoplasm] + H+ [cytoplasm]
   Genes: NIAS840_RS04560 or NIAS840_RS04400 or (unknown gene and (NIAS840_RS04400 or NIAS840_RS04560))
   MetaNetX MNXR97135

31. d_Serine transport via proton symport
   H+ [extracellular] + D-serine [extracellular] ⇌ H+ [cytoplasm] + D-serine [cytoplasm]
   Genes: NIAS840_RS04560 or NIAS840_RS04400
   MetaNetX MNXR1803

32. D-Lactate Transport via Proton Symport
   H+ [extracellular] + D-lactate [extracellular] ⇌ H+ [cytoplasm] + D-lactate [cytoplasm]
   MetaNetX MNXR97838

33. ethanol reversible transport via proton symport
   Ethanol [extracellular] + H+ [extracellular] ⇌ Ethanol [cytoplasm] + H+ [cytoplasm]

34. iron (III) transport via ABC system, EC 3.6.3.30
   ATP [cytoplasm] + Fe3+ [extracellular] + H2O [cytoplasm] → ADP [cytoplasm] + Fe3+ [cytoplasm] + H+ [cytoplasm] + phosphate [cytoplasm]
   MetaNetX MNXR2227

35. formate transport via diffusion
   Formate [extracellular] ⇌ Formate [cytoplasm]

36. D-fructose transport via PEP:Pyr PTS
   D-Fructose [extracellular] + Phosphoenolpyruvate [cytoplasm] → D-Fructose 1-phosphate [cytoplasm] + Pyruvate [cytoplasm]
   Genes: unknown gene and NIAS840_RS00700 and NIAS840_RS00700 and NIAS840_RS00700 and NIAS840_RS04120
   MetaNetX MNXR82881

37. Transport of D-Fructose via Uniport
   D-Fructose [extracellular] ⇌ D-Fructose [cytoplasm]
   MetaNetX MNXR99663

38. Galactitol transport via PEP:Pyr PTS
   galactitol [extracellular] + Phosphoenolpyruvate [cytoplasm] → Galactitol 1-phosphate [cytoplasm] + Pyruvate [cytoplasm]
   Genes: NIAS840_RS06180 and unknown genes and NIAS840_RS04120
   MetaNetX MNXR2532

39. D-galactose transport via ABC system, EC 3.6.3.17
   ATP [cytoplasm] + D-Galactose [extracellular] + H2O [cytoplasm] → ADP [cytoplasm] + D-Galactose [cytoplasm] + H+ [cytoplasm] + phosphate [cytoplasm]
   MetaNetX MNXR50923

40. Galactose Transport (Uniport)
   D-Galactose [extracellular] ⇌ D-Galactose [cytoplasm]
   MetaNetX MNXR100025

41. D-glucosamine transport via PEP:Pyr PTS
   D-Glucosamine [extracellular] + Phosphoenolpyruvate [cytoplasm] → D-Glucosamine 6-phosphate [cytoplasm] + Pyruvate [cytoplasm]
   Genes: NIAS840_RS04120 and unknown gene
   MetaNetX MNXR2545

42. D-gluconate transport via proton symport, reversible
   D-gluconate [extracellular] + H+ [extracellular] ⇌ D-gluconate [cytoplasm] + H+ [cytoplasm]
   Genes: NIAS840_RS09660
   MetaNetX MNXR2667

43. D-glucose transport via ABC system, EC 3.6.3.17
   ATP [cytoplasm] + D-glucose [extracellular] + H2O [cytoplasm] → ADP [cytoplasm] + D-glucose [cytoplasm] + H+ [cytoplasm] + phosphate [cytoplasm]
   MetaNetX MNXR93922

44. D-glucose transport via PEP:Pyr PTS
   D-glucose [extracellular] + Phosphoenolpyruvate [cytoplasm] → D-Glucose 6-phosphate [cytoplasm] + Pyruvate [cytoplasm]
   Genes: unknown gene and NIAS840_RS04120 and unknown genes
   MetaNetX MNXR93928

45. L-glutamate transport via proton symport, reversible
   L-glutamate [extracellular] + H+ [extracellular] ⇌ L-glutamate [cytoplasm] + H+ [cytoplasm]
   Genes: NIAS840_RS08085
   MetaNetX MNXR31615

46. Glycyl-L-asparagine transport via ABC system
   ATP [cytoplasm] + Glycyl-L-asparagine [extracellular] + H2O [cytoplasm] → ADP [cytoplasm] + Glycyl-L-asparagine [cytoplasm] + H+ [cytoplasm] + phosphate [cytoplasm]
   Genes: NIAS840_RS03355 or NIAS840_RS03365 or NIAS840_RS03360 or NIAS840_RS03375 or NIAS840_RS09295 or NIAS840_RS03435
   MetaNetX MNXR66738

47. Glycyl-L-aspartate transport via ABC system
   ATP [cytoplasm] + Glycyl-L-aspartate [extracellular] + H2O [cytoplasm] → ADP [cytoplasm] + Glycyl-L-aspartate [cytoplasm] + H+ [cytoplasm] + phosphate [cytoplasm]
   Genes: NIAS840_RS03355 or NIAS840_RS03365 or NIAS840_RS03360 or NIAS840_RS03375 or NIAS840_RS09295 or NIAS840_RS03435
   MetaNetX MNXR66732

48. glycerol-3-phosphate transport in via proton symport irreversible
   Glycerol 3-phosphate [extracellular] + H+ [extracellular] → Glycerol 3-phosphate [cytoplasm] + H+ [cytoplasm]
   Genes: NIAS840_RS03895

49. Gly-Cys ABC transporter
   ATP [cytoplasm] + Gly-Cys [extracellular] + H2O [cytoplasm] → ADP [cytoplasm] + Gly-Cys [cytoplasm] + H+ [cytoplasm] + phosphate [cytoplasm]
   Genes: NIAS840_RS03355 or NIAS840_RS03365 or NIAS840_RS03360 or NIAS840_RS03375 or NIAS840_RS03435 or NIAS840_RS09295
   MetaNetX MNXR29608

50. Glycerol Transport via Channel
   Glycerol [cytoplasm] ⇌ Glycerol [extracellular]
   Genes: NIAS840_RS03100 or NIAS840_RS04690 or NIAS840_RS00930
   MetaNetX MNXR100343

51. Glycyl-L-glutamine transport via ABC system
   ATP [cytoplasm] + Glycyl-L-glutamine [extracellular] + H2O [cytoplasm] → ADP [cytoplasm] + Glycyl-L-glutamine [cytoplasm] + H+ [cytoplasm] + phosphate [cytoplasm]
   Genes: NIAS840_RS03355 or NIAS840_RS03365 or NIAS840_RS03360 or NIAS840_RS03375 or NIAS840_RS09295 or NIAS840_RS03435
   MetaNetX MNXR66739

52. Glycyl-L-glutamate transport via ABC system
   ATP [cytoplasm] + Glycyl-L-glutamate [extracellular] + H2O [cytoplasm] → ADP [cytoplasm] + Glycyl-L-glutamate [cytoplasm] + H+ [cytoplasm] + phosphate [cytoplasm]
   Genes: NIAS840_RS03355 or NIAS840_RS03365 or NIAS840_RS03360 or NIAS840_RS03375 or NIAS840_RS03435 or NIAS840_RS09295
   MetaNetX MNXR66729

53. Transport of Glycylleucine by the Apical Pept1 Amino Acid Transporters
   Glycylleucine [extracellular] + H+ [extracellular] → Glycylleucine [cytoplasm] + H+ [cytoplasm]
   Genes: NIAS840_RS03355 or NIAS840_RS03365 or NIAS840_RS03360 or NIAS840_RS03375 or NIAS840_RS09295 or NIAS840_RS03435
   MetaNetX MNXR100350

54. Glycyl-L-methionine transport via ABC system
   ATP [cytoplasm] + Glycyl-L-methionine [extracellular] + H2O [cytoplasm] → ADP [cytoplasm] + Glycyl-L-methionine [cytoplasm] + H+ [cytoplasm] + phosphate [cytoplasm]
   Genes: NIAS840_RS03355 or NIAS840_RS03365 or NIAS840_RS03360 or NIAS840_RS03375 or NIAS840_RS03435 or NIAS840_RS09295
   MetaNetX MNXR66730

55. Glycyl-L-phenylalanine transport via ABC system
   ATP [cytoplasm] + Glycylphenylalanine [extracellular] + H2O [cytoplasm] → ADP [cytoplasm] + Glycylphenylalanine [cytoplasm] + H+ [cytoplasm] + phosphate [cytoplasm]
   Genes: NIAS840_RS03355 or NIAS840_RS03365 or NIAS840_RS03360 or NIAS840_RS09295 or NIAS840_RS03435 or NIAS840_RS03375
   MetaNetX MNXR29610

56. Glycyl-L-proline transport via ABC system
   ATP [cytoplasm] + Glycylproline [extracellular] + H2O [cytoplasm] → ADP [cytoplasm] + Glycylproline [cytoplasm] + H+ [cytoplasm] + phosphate [cytoplasm]
   Genes: NIAS840_RS03355 or NIAS840_RS03365 or NIAS840_RS03360 or NIAS840_RS09295 or NIAS840_RS03435 or NIAS840_RS03375
   MetaNetX MNXR27780

57. Glycyl-L-tyrosine transport via ABC system
   ATP [cytoplasm] + Glycyl-L-tyrosine [extracellular] + H2O [cytoplasm] → ADP [cytoplasm] + Glycyl-L-tyrosine [cytoplasm] + H+ [cytoplasm] + phosphate [cytoplasm]
   Genes: NIAS840_RS03355 or NIAS840_RS03365 or NIAS840_RS03360 or NIAS840_RS03435 or NIAS840_RS09295 or NIAS840_RS03375
   MetaNetX MNXR29611

58. Glycine Reversible Transport via Proton Symport
   Glycine [extracellular] + H+ [extracellular] ⇌ Glycine [cytoplasm] + H+ [cytoplasm]
   Genes: 1029822.3.835_7.peg or 1029822.3.845_7.peg
   MetaNetX MNXR100368

59. H2O Transport via Diffusion
   H2O [extracellular] ⇌ H2O [cytoplasm]
   MetaNetX MNXR98641

60. Heme transport via ABC system, EC 3.6.3.41
   ATP [cytoplasm] + H2O [cytoplasm] + Protoheme [extracellular] → ADP [cytoplasm] + H+ [cytoplasm] + Protoheme [cytoplasm] + phosphate [cytoplasm]
   MetaNetX MNXR76153

61. Mercury (Hg+2) ABC transporter
   ATP [cytoplasm] + H2O [cytoplasm] + Hg2+ [cytoplasm] → ADP [cytoplasm] + H+ [cytoplasm] + Hg2+ [extracellular] + phosphate [cytoplasm]
   Genes: NIAS840_RS03150 or NIAS840_RS00680
   MetaNetX MNXR2956

62. Transport of L-Histidine by Y+ Transporter
   L-histidine [cytoplasm] ⇌ L-histidine [extracellular]
   Genes: 1029822.3.656_16.peg or 1029822.3.663_16.peg

63. Hypoxanthine Transport
   Hypoxanthine [extracellular] ⇌ Hypoxanthine [cytoplasm]
   Genes: NIAS840_RS03950
   MetaNetX MNXR100749

64. L-isoleucine reversible transport via proton symport
   H+ [extracellular] + L-isoleucine [extracellular] ⇌ H+ [cytoplasm] + L-isoleucine [cytoplasm]
   Genes: NIAS840_RS03130
   MetaNetX MNXR3095

65. Transport of L-Isoleucine  via Sodium Symport
   L-isoleucine [extracellular] + Sodium [extracellular] → L-isoleucine [cytoplasm] + Sodium [cytoplasm]
   Genes: 1029822.3.613_27.peg
   MetaNetX MNXR100823

66. Transport of Inositol via Proton Symport, EC 2.6.1.42
   H+ [extracellular] + myo-inositol [extracellular] ⇌ H+ [cytoplasm] + myo-inositol [cytoplasm]
   Genes: NIAS840_RS09595
   MetaNetX MNXR3112

67. Lactulose transport via proton symport
   H+ [extracellular] + Lactulose [extracellular] ⇌ H+ [cytoplasm] + Lactulose [cytoplasm]

68. lactose transport via ABC system (import)
   ATP [cytoplasm] + H2O [cytoplasm] + Lactose [extracellular] → ADP [cytoplasm] + H+ [cytoplasm] + Lactose [cytoplasm] + phosphate [cytoplasm]
   MetaNetX MNXR3207

69. L-leucine reversible transport via proton symport
   H+ [extracellular] + L-leucine [extracellular] ⇌ H+ [cytoplasm] + L-leucine [cytoplasm]
   Genes: NIAS840_RS03130
   MetaNetX MNXR3223

70. Transport of L-Leucine via Sodium Symport
   L-leucine [extracellular] + Sodium [extracellular] → L-leucine [cytoplasm] + Sodium [cytoplasm]
   Genes: 1029822.3.613_27.peg
   MetaNetX MNXR101056

71. L-Lactate Reversible Transport via Proton Symport
   H+ [extracellular] + L-lactate [extracellular] ⇌ H+ [cytoplasm] + L-lactate [cytoplasm]
   MetaNetX MNXR101277

72. na1[c]/malate symporter
   L-malate [extracellular] + Sodium [extracellular] ⇌ L-malate [cytoplasm] + Sodium [cytoplasm]
   Genes: NIAS840_RS01605
   MetaNetX MNXR27594

73. L-malate reversible transport via proton symport
   H+ [extracellular] + L-malate [extracellular] ⇌ H+ [cytoplasm] + L-malate [cytoplasm]
   Genes: NIAS840_RS01605
   MetaNetX MNXR3409

74. maltose transport via ABC system, EC 3.6.3.19
   ATP [cytoplasm] + H2O [cytoplasm] + Maltose [extracellular] → ADP [cytoplasm] + H+ [cytoplasm] + Maltose [cytoplasm] + phosphate [cytoplasm]
   MetaNetX MNXR3403

75. maltose transport via PEP:Pyr PTS
   Maltose [extracellular] + Phosphoenolpyruvate [cytoplasm] → Maltose 6-phosphate [cytoplasm] + Pyruvate [cytoplasm]
   Genes: unknown gene and NIAS840_RS04120 and unknown genes
   MetaNetX MNXR3404

76. mannotriose transport via ABC transporter
   ATP [cytoplasm] + H2O [cytoplasm] + mannotriose (beta-1,4) [extracellular] → ADP [cytoplasm] + H+ [cytoplasm] + mannotriose (beta-1,4) [cytoplasm] + phosphate [cytoplasm]

77. D-mannose transport via PEP:Pyr PTS
   D-Mannose [extracellular] + Phosphoenolpyruvate [cytoplasm] → D-Mannose 6-phosphate [cytoplasm] + Pyruvate [cytoplasm]
   Genes: NIAS840_RS01000 or NIAS840_RS05860 or ((NIAS840_RS05850 or NIAS840_RS01010) and (NIAS840_RS01010 or NIAS840_RS05850) and NIAS840_RS04120 and (NIAS840_RS01005 or NIAS840_RS05855) and unknown gene)
   MetaNetX MNXR3429

78. melibiose transport via ABC system (import)
   ATP [cytoplasm] + H2O [cytoplasm] + Melibiose [extracellular] → ADP [cytoplasm] + H+ [cytoplasm] + Melibiose [cytoplasm] + phosphate [cytoplasm]

79. L-methionyl-L-alanine transport via ABC system
   ATP [cytoplasm] + H2O [cytoplasm] + L-methionyl-L-alanine [extracellular] → ADP [cytoplasm] + H+ [cytoplasm] + L-methionyl-L-alanine [cytoplasm] + phosphate [cytoplasm]
   Genes: NIAS840_RS03355 or NIAS840_RS03365 or NIAS840_RS03360 or NIAS840_RS03435 or NIAS840_RS09295 or NIAS840_RS03375
   MetaNetX MNXR79907

80. D-methionine transport via ABC system
   ATP [cytoplasm] + H2O [cytoplasm] + D-Methionine [extracellular] → ADP [cytoplasm] + H+ [cytoplasm] + D-Methionine [cytoplasm] + phosphate [cytoplasm]
   Genes: NIAS840_RS00785 and (NIAS840_RS00780 or WP_003704983.1) and unknown gene
   MetaNetX MNXR3489

81. L-methionine S-oxide transport via ABC system
   ATP [cytoplasm] + H2O [cytoplasm] + L-Methionine Sulfoxide [extracellular] → ADP [cytoplasm] + H+ [cytoplasm] + L-Methionine Sulfoxide [cytoplasm] + phosphate [cytoplasm]
   Genes: NIAS840_RS00785 and (WP_003704983.1 or NIAS840_RS00780) and unknown gene
   MetaNetX MNXR3496

82. L-methionine R-oxide transport via ABC system
   ATP [cytoplasm] + H2O [cytoplasm] + L-methionine-R-sulfoxide [extracellular] → ADP [cytoplasm] + H+ [cytoplasm] + L-methionine-R-sulfoxide [cytoplasm] + phosphate [cytoplasm]
   Genes: unknown gene and (WP_003704983.1 or NIAS840_RS00780) and NIAS840_RS00785
   MetaNetX MNXR27805

83. L-methionine transport via ABC system
   ATP [cytoplasm] + H2O [cytoplasm] + L-methionine [extracellular] → ADP [cytoplasm] + H+ [cytoplasm] + L-methionine [cytoplasm] + phosphate [cytoplasm]
   Genes: 1029822.3.142_25.peg or 1029822.3.144_23.peg
   MetaNetX MNXR3503

84. Menaquinone secretion (menaquinone 7)
   Menaquinone 7 [extracellular] → Menaquinone 7 [cytoplasm]
   MetaNetX MNXR80882

85. mannitol transport via PEP:Pyr PTS
   D-Mannitol [extracellular] + Phosphoenolpyruvate [cytoplasm] → D-Mannitol 1-phosphate [cytoplasm] + Pyruvate [cytoplasm]
   Genes: NIAS840_RS04120 and NIAS840_RS03045 and NIAS840_RS03040 and NIAS840_RS03045 and unknown gene
   MetaNetX MNXR38088

86. manganese transport in via proton symport
   H+ [extracellular] + Mn2+ [extracellular] → H+ [cytoplasm] + Mn2+ [cytoplasm]
   Genes: NIAS840_RS06765
   MetaNetX MNXR69476

87. Nicotinic acid transport by proton symport reversible
   H+ [cytoplasm] + Nicotinate [cytoplasm] ⇌ H+ [extracellular] + Nicotinate [extracellular]

88. sodium transport out via proton antiport
   H+ [extracellular] + Sodium [cytoplasm] → H+ [cytoplasm] + Sodium [extracellular]
   Genes: NIAS840_RS03095 or NIAS840_RS02595 or ((NIAS840_RS03095 or NIAS840_RS02595) and (NIAS840_RS06840 or WP_003706333.1))

89. Transport of Ammonium ion, EC 3.2.1.18
   Ammonium [extracellular] ⇌ Ammonium [cytoplasm]
   MetaNetX MNXR82602

90. O2 transport in via diffusion
   O2 [extracellular] → O2 [cytoplasm]

91. Lead (Pb+2) ABC transporter
   ATP [cytoplasm] + H2O [cytoplasm] + Lead [cytoplasm] → ADP [cytoplasm] + H+ [cytoplasm] + Lead [extracellular] + phosphate [cytoplasm]
   Genes: NIAS840_RS00680 or NIAS840_RS03150
   MetaNetX MNXR94339

92. L-phenylalanine reversible transport via proton symport
   H+ [extracellular] + L-phenylalanine [extracellular] ⇌ H+ [cytoplasm] + L-phenylalanine [cytoplasm]
   MetaNetX MNXR29122

93. phosphate transport via ABC system, EC 3.6.3.27
   ATP [cytoplasm] + H2O [cytoplasm] + phosphate [extracellular] → ADP [cytoplasm] + H+ [cytoplasm] + 2 phosphate [cytoplasm]
   Genes: NIAS840_RS04265 and NIAS840_RS04270 and NIAS840_RS04260 and (NIAS840_RS04275 or NIAS840_RS04280)
   MetaNetX MNXR4293

94. Pantothenate sodium symporter
   Sodium [extracellular] + (R)-Pantothenate [extracellular] → Sodium [cytoplasm] + (R)-Pantothenate [cytoplasm]
   MetaNetX MNXR103054

95. L-Proline Reversible Transport via Proton Symport
   H+ [extracellular] + L-proline [extracellular] ⇌ H+ [cytoplasm] + L-proline [cytoplasm]
   MetaNetX MNXR103211

96. Putrescine-ABC transport, EC 3.6.3.31
   ATP [cytoplasm] + H2O [cytoplasm] + Putrescine [extracellular] → ADP [cytoplasm] + H+ [cytoplasm] + phosphate [cytoplasm] + Putrescine [cytoplasm]
   Genes: NIAS840_RS00910 and NIAS840_RS00915 and unknown genes and NIAS840_RS00920 and unknown gene and NIAS840_RS00925
   MetaNetX MNXR29076

97. Pyridoxine transport via ECF transporter
   ATP [cytoplasm] + H2O [cytoplasm] + Pyridoxine [extracellular] → ADP [cytoplasm] + H+ [cytoplasm] + phosphate [cytoplasm] + Pyridoxine [cytoplasm]
   Genes: 1029822.3.640_18.peg

98. Pyridoxal transport via ECF transporter
   ATP [cytoplasm] + H2O [cytoplasm] + Pyridoxal [extracellular] → ADP [cytoplasm] + H+ [cytoplasm] + phosphate [cytoplasm] + Pyridoxal [cytoplasm]

99. Ubiquinone-8 uptake via ABC transporter
   ATP [cytoplasm] + H2O [cytoplasm] + Ubiquinone-8 [extracellular] → ADP [cytoplasm] + H+ [cytoplasm] + phosphate [cytoplasm] + Ubiquinone-8 [cytoplasm]

100. raffinose transport via ABC system (import)
   ATP [cytoplasm] + H2O [cytoplasm] + Raffinose [extracellular] → ADP [cytoplasm] + H+ [cytoplasm] + phosphate [cytoplasm] + Raffinose [cytoplasm]

101. riboflavin transport in via proton symport reversible
   H+ [extracellular] + Riboflavin [extracellular] ⇌ H+ [cytoplasm] + Riboflavin [cytoplasm]
   Genes: NIAS840_RS06870
   MetaNetX MNXR4624

102. Riboflavin Transport (ATP Dependent)
   ATP [cytoplasm] + H2O [cytoplasm] + Riboflavin [extracellular] → ADP [cytoplasm] + H+ [cytoplasm] + phosphate [cytoplasm] + Riboflavin [cytoplasm]
   Genes: 1029822.3.1301.peg
   MetaNetX MNXR104031

103. salicin transport via PEP:Pyr PTS
   Phosphoenolpyruvate [cytoplasm] + Salicin [extracellular] → Pyruvate [cytoplasm] + Salicin 6-phosphate [cytoplasm]
   Genes: NIAS840_RS03190 and NIAS840_RS04120 and NIAS840_RS03190 and NIAS840_RS03190 and unknown gene
   MetaNetX MNXR55898

104. D sorbitol transport via PEPPyr PTS
   Phosphoenolpyruvate [cytoplasm] + D-glucitol [extracellular] → Pyruvate [cytoplasm] + D-Sorbitol 6-phosphate [cytoplasm]
   Genes: NIAS840_RS04120 and (NIAS840_RS09620 or NIAS840_RS09365) and (NIAS840_RS08070 or NIAS840_RS09360) and unknown gene and (NIAS840_RS09615 or NIAS840_RS09370)
   MetaNetX MNXR4785

105. L-serine reversible transport via proton symport
   H+ [extracellular] + L-serine [extracellular] ⇌ H+ [cytoplasm] + L-serine [cytoplasm]
   Genes: NIAS840_RS04400 or NIAS840_RS04560
   MetaNetX MNXR104352

106. sulfate transport in via proton symport
   H+ [extracellular] + sulfate [extracellular] ⇌ H+ [cytoplasm] + sulfate [cytoplasm]
   MetaNetX MNXR4870

107. spermidine transport via ABC system, EC 3.6.3.31
   ATP [cytoplasm] + H2O [cytoplasm] + Spermidine [extracellular] → ADP [cytoplasm] + H+ [cytoplasm] + phosphate [cytoplasm] + Spermidine [cytoplasm]
   Genes: unknown gene and NIAS840_RS00910 and NIAS840_RS00915 and NIAS840_RS00920 and NIAS840_RS00925 and unknown genes
   MetaNetX MNXR29075

108. stachyose transport via ABC system (import)
   ATP [cytoplasm] + H2O [cytoplasm] + Stachyose [extracellular] → ADP [cytoplasm] + H+ [cytoplasm] + phosphate [cytoplasm] + Stachyose [cytoplasm]

109. succinate transport via proton symport
   H+ [extracellular] + Succinate [extracellular] ⇌ H+ [cytoplasm] + Succinate [cytoplasm]
   MetaNetX MNXR4949

110. sucrose transport via PEP:Pyr PTS, EC 2.7.1.69
   Phosphoenolpyruvate [cytoplasm] + Sucrose [extracellular] → Pyruvate [cytoplasm] + Sucrose 6-phosphate [cytoplasm]
   Genes: NIAS840_RS01125 and NIAS840_RS04120 and NIAS840_RS01125 and unknown gene
   MetaNetX MNXR4963

111. thiamine transport via ABC system
   ATP [cytoplasm] + H2O [cytoplasm] + Thiamin [extracellular] → ADP [cytoplasm] + H+ [cytoplasm] + phosphate [cytoplasm] + Thiamin [cytoplasm]
   Genes: 1029822.3.634.peg
   MetaNetX MNXR5051

112. L-threonine reversible transport via proton symport
   H+ [extracellular] + L-threonine [extracellular] ⇌ H+ [cytoplasm] + L-threonine [cytoplasm]
   MetaNetX MNXR5067

113. trehalose transport via PEP:Pyr PTS, EC 2.7.1.69
   Phosphoenolpyruvate [cytoplasm] + Trehalose [extracellular] → Pyruvate [cytoplasm] + alpha,alpha-Trehalose 6-phosphate [cytoplasm]
   Genes: unknown genes and NIAS840_RS04120
   MetaNetX MNXR5126

114. L-tryptophan reversible transport via proton symport
   H+ [extracellular] + L-tryptophan [extracellular] ⇌ H+ [cytoplasm] + L-tryptophan [cytoplasm]
   MetaNetX MNXR5145

115. L-tyrosine reversible transport via proton symport
   H+ [extracellular] + L-tyrosine [extracellular] ⇌ H+ [cytoplasm] + L-tyrosine [cytoplasm]
   MetaNetX MNXR5180

116. uracil transport in via proton symport
   H+ [extracellular] + uracil [extracellular] → H+ [cytoplasm] + uracil [cytoplasm]
   Genes: NIAS840_RS06355

117. Urea Transport via Facilitate Diffusion
   Urea [extracellular] ⇌ Urea [cytoplasm]
   MetaNetX MNXR105156

118. L-valine reversible transport via proton symport
   H+ [extracellular] + L-valine [extracellular] ⇌ H+ [cytoplasm] + L-valine [cytoplasm]
   Genes: NIAS840_RS03130
   MetaNetX MNXR5323

119. L-Valine Transport in via Sodium Symport
   Sodium [extracellular] + L-valine [extracellular] → Sodium [cytoplasm] + L-valine [cytoplasm]
   Genes: 1029822.3.613_27.peg
   MetaNetX MNXR105189

120. zinc transport via ABC system, EC 3.6.3.5
   ATP [cytoplasm] + H2O [cytoplasm] + Zinc [extracellular] → ADP [cytoplasm] + H+ [cytoplasm] + phosphate [cytoplasm] + Zinc [cytoplasm]
   Genes: NIAS840_RS02885 and NIAS840_RS02890 and NIAS840_RS02895
   MetaNetX MNXR5385

121. Major Facilitator (Mfs) Tcdb:2.A.18.6.3
   L-glutamate [extracellular] + Sodium [extracellular] → L-glutamate [cytoplasm] + Sodium [cytoplasm]
   Genes: NIAS840_RS08085

122. Major Facilitator(MFS) TCDB:2.A.1.14.6
   Chloride [extracellular] ⇌ Chloride [cytoplasm]
   MetaNetX MNXR1218

123. 7-Aminoclonazepam transport, reversible, hypothetical reaction
   7-Aminoclonazepam [extracellular] ⇌ 7-Aminoclonazepam [cytoplasm]

124. 7-Amino Nitrozepam transport, reversible, hypothetical reaction
   7-Amino Nitrozepam [extracellular] ⇌ 7-Amino Nitrozepam [cytoplasm]

125. Chloramphenicol transport, reversible, hypothetical reaction
   Chloramphenicol [extracellular] ⇌ Chloramphenicol [cytoplasm]

126. Clonazepam transport, reversible, hypothetical reaction
   Clonazepam [extracellular] ⇌ Clonazepam [cytoplasm]

127. Nitrosochloramphenicol transport, reversible, hypothetical reaction
   Nitrosochloramphenicol [extracellular] ⇌ Nitrosochloramphenicol [cytoplasm]

128. Nitrazepam transport, reversible, hypothetical reaction
   Nitrazepam, Benzalin, Neozepam [extracellular] ⇌ Nitrazepam, Benzalin, Neozepam [cytoplasm]

129. Transport of O-Succinylbenzoate, hypothetical reaction
   o-Succinylbenzoate [extracellular] ⇌ o-Succinylbenzoate [cytoplasm]

130. Copper transport via ABC system, EC 3.6.3.4
   ATP [cytoplasm] + Cu2+ [extracellular] + H2O [cytoplasm] → ADP [cytoplasm] + Cu2+ [cytoplasm] + H+ [cytoplasm] + phosphate [cytoplasm]
   Genes: NIAS840_RS09130 or NIAS840_RS03150 or WP_003705598.1 or NIAS840_RS00680
   MetaNetX MNXR19990

131. Copper export via ATPase, EC 3.6.3, 3.6.3.4
   ATP [cytoplasm] + Cu2+ [cytoplasm] + H2O [cytoplasm] → ADP [cytoplasm] + Cu2+ [extracellular] + H+ [cytoplasm] + phosphate [cytoplasm]
   Genes: WP_003705598.1 or NIAS840_RS00680 or NIAS840_RS03150 or NIAS840_RS09130
   MetaNetX MNXR19990

132. Folate Transport by ABCa11
   ATP [cytoplasm] + Folate [cytoplasm] + H2O [cytoplasm] → ADP [cytoplasm] + Folate [extracellular] + H+ [cytoplasm] + phosphate [cytoplasm]
   Genes: 1029822.3.377_26.peg or 1029822.3.378_27.peg or 1029822.3.379_27.peg or 1029822.3.561_25.peg

133. Folate Transport via Proton Symport
   Folate [extracellular] + H+ [extracellular] ⇌ Folate [cytoplasm] + H+ [cytoplasm]
   MetaNetX MNXR99612

134. potassium transport via uniport reversible (facilitated diffusion)
   potassium [extracellular] ⇌ potassium [cytoplasm]
   MetaNetX MNXR3189

135. potassium proton antiporter irreversible
   H+ [extracellular] + potassium [cytoplasm] → H+ [cytoplasm] + potassium [extracellular]
   Genes: NIAS840_RS01115 or NIAS840_RS01110

136. magnesium transport via ABC system, EC 3.6.3.2
   ATP [cytoplasm] + H2O [cytoplasm] + magnesium [extracellular] → ADP [cytoplasm] + H+ [cytoplasm] + magnesium [cytoplasm] + phosphate [cytoplasm]
   MetaNetX MNXR3513

137. magnesium transport in/out via permease (no H+)
   magnesium [cytoplasm] ⇌ magnesium [extracellular]
   Genes: mgtE [WP_003705188.1] or NIAS840_RS06515
   MetaNetX MNXR3516

Genes: NIAS840_RS04120, NIAS840_RS01605, NIAS840_RS03355, NIAS840_RS03365, NIAS840_RS03360, NIAS840_RS09295, NIAS840_RS03435, NIAS840_RS03375, 1029822.3.845.peg, NIAS840_RS03190, 1029822.3.509_30.peg, 1029822.3.202_16.peg, NIAS840_RS03150, NIAS840_RS00680, NIAS840_RS06795, NIAS840_RS06515, NIAS840_RS09130, WP_003705598.1, NIAS840_RS04560, NIAS840_RS04400, 1029822.3.377_26.peg, 1029822.3.378_27.peg, 1029822.3.379_27.peg, 1029822.3.561_25.peg, NIAS840_RS00700, NIAS840_RS06180, NIAS840_RS09660, NIAS840_RS08085, NIAS840_RS03895, NIAS840_RS03100, NIAS840_RS04690, NIAS840_RS00930, 1029822.3.835_7.peg, 1029822.3.845_7.peg, 1029822.3.656_16.peg, 1029822.3.663_16.peg, NIAS840_RS03950, NIAS840_RS03130, 1029822.3.613_27.peg, NIAS840_RS09595, NIAS840_RS01115, NIAS840_RS01110, NIAS840_RS01000, NIAS840_RS05860, NIAS840_RS05850, NIAS840_RS01010, NIAS840_RS01005, NIAS840_RS05855, NIAS840_RS00785, NIAS840_RS00780, WP_003704983.1, 1029822.3.142_25.peg, 1029822.3.144_23.peg, mgtE, NIAS840_RS03045, NIAS840_RS03040, NIAS840_RS06765, NIAS840_RS03095, NIAS840_RS02595, NIAS840_RS06840, WP_003706333.1, NIAS840_RS04265, NIAS840_RS04270, NIAS840_RS04260, NIAS840_RS04275, NIAS840_RS04280, NIAS840_RS00910, NIAS840_RS00915, NIAS840_RS00920, NIAS840_RS00925, 1029822.3.640_18.peg, NIAS840_RS06870, 1029822.3.1301.peg, NIAS840_RS09620, NIAS840_RS09365, NIAS840_RS08070, NIAS840_RS09360, NIAS840_RS09615, NIAS840_RS09370, NIAS840_RS01125, 1029822.3.634.peg, NIAS840_RS06355, NIAS840_RS02885, NIAS840_RS02890, NIAS840_RS02895

Subsystem: Transport, extracellular